AGORA2 Cutibacterium acnes HL025PA1: Urea cycle
Organism: Cutibacterium acnes HL025PA1
9 reactions and 10 genes.

1. N-acetylglutamate synthase, EC 2.3.1.1
   Acetyl-CoA + L-glutamate → N-acetyl-L-glutamate(2-) + CoA + H+  (cytosol)
   Genes: 765089.3.1328_19.peg

2. Acetylornithine deacetylase, reversible, EC 3.5.1.14, 3.5.1.16
   N(2)-acetyl-L-ornithine + H2O ⇌ Acetate + Ornithine  (cytosol)
   Genes: 765089.3.1330_8.peg

3. Glycine Amidinotransferase, Cytosolic, EC 2.1.4.1
   L-arginine + Glycine ⇌ guanidinoacetic acid + Ornithine  (cytosol)
   Genes: HMPREF9587_RS10690 or WP_002536053.1

4. ornithine carbamoyltransferase, EC 2.1.3.3
   Carbamoyl phosphate + Ornithine ⇌ L-citrulline + H+ + phosphate  (cytosol)
   Genes: 765089.3.2124_21.peg

5. Ornithine Decarboxylase, EC 4.1.1.17
   H+ + Ornithine → CO2 + Putrescine  (cytosol)
   Genes: WP_002516817.1 or HMPREF9587_RS04725

6. Spermidine Synthase, EC 2.5.1.16
   S-Adenosylmethioninamine + Putrescine → 5-Methylthioadenosine + H+ + Spermidine  (cytosol)
   Genes: WP_002519472.1

7. N-acetyl-g-glutamyl-phosphate reductase, EC 1.2.1.38
   2-acetamido-5-oxopentanoate + NADP+ + phosphate ⇌ N-acetyl-L-gamma-glutamyl phosphate(3-) + H+ + NADPH  (cytosol)
   Genes: 765089.3.1329.peg

8. Arginase, EC 3.5.3.1
   L-arginine + H2O → Ornithine + Urea  (cytosol)
   Genes: WP_002516248.1

9. L-Glutamate 5-Semialdehyde Dehydratase (Spontaneous)
   L-Glutamate 5-semialdehyde → 1-Pyrroline-5-carboxylate + H2O + H+  (cytosol)

Genes: 765089.3.1328_19.peg, 765089.3.1330_8.peg, 765089.3.1329.peg, WP_002516248.1, HMPREF9587_RS10690, WP_002536053.1, 765089.3.2124_21.peg, WP_002516817.1, HMPREF9587_RS04725, WP_002519472.1